D-Glutamine and D-glutamate metabolism in Bacteroides ovatus
Subsystem of 28116.7 (emmamglass/PATHGENN), a genome-scale metabolic model of Bacteroides ovatus. It holds 4 reactions and 4 genes.
The model file names no subsystems; reactions are grouped by the subsystem or pathway that their identifiers have in BiGG, VMH, KEGG or MetaCyc, so a group may be only a fragment of its pathway.
Gene identifiers with a prefix, such as boa:Bovatus_03582, appear to be sequence matches in KEGG and can belong to other species.

- UDP-MurNAc + ATP + L-Alanine → UDP-N-acetylmuramoyl-L-alanine + ADP + Phosphate + H+ in the cytosol. UDP-N-acetylmuramate:L-alanine ligase (ADP-forming) (EC 6.3.2.8), encoded by boa:Bovatus_03582.
- D-Glutamate + UDP-N-acetylmuramoyl-L-alanine + ATP → UDP-N-acetylmuramoyl-L-alanyl-D-glutamate + ADP + Phosphate + H+ in the cytosol. UDP-N-acetylmuramoyl-L-alanine:D-glutamate ligase(ADP-forming) (EC 6.3.2.9), encoded by bxy:BXY_27700.
- L-Glutamate ⇌ D-Glutamate in the cytosol. Glutamate Racemase (EC 5.1.1.3), encoded by boa:Bovatus_03828.
- D-Glutamine + H2O → NH3 + D-Glutamate in the cytosol. D-Glutamine amidohydrolase (EC 3.5.1.2, 3.5.1.35, 3.5.1.38), encoded by boa:Bovatus_02706.

Genes: boa:Bovatus_03582, bxy:BXY_27700, boa:Bovatus_03828, boa:Bovatus_02706